# Mismatch repair - Sphingobium sp. CAP-1
KEGG pathway spca03430
Organism: Sphingobium sp. CAP-1 (Prokaryotes > Bacteria > Alphaproteobacteria > Sphingobium)
Projected from a reference pathway through KEGG orthologs, so not all of it need apply to this organism.
Only part of this genome's gene assignments is listed here.
Class: Genetic Information Processing > Replication and repair

Genes
ligA (GL174_06970): DNA ligase (NAD+) [K01972; EC 6.5.1.2]
dnaE (GL174_05430): DNA polymerase III subunit alpha [K02337; EC 2.7.7.7]
dnaQ (GL174_11980): DNA polymerase III subunit epsilon [K02342; EC 2.7.7.7]
mutS (GL174_11870): DNA mismatch repair protein MutS [K03555]
mutL (GL174_05645): DNA mismatch repair protein MutL [K03572]
GL174_07140: exodeoxyribonuclease VII small subunit [K03602; EC 3.1.11.6]
GL174_17085: AAA family ATPase [K03657; EC 5.6.2.4]
recJ (GL174_10125): single-stranded-DNA-specific exonuclease [K07462; EC 3.1.-.-]
